One subsystem of AGORA2 Streptococcus pneumoniae GA19690, a genome-scale metabolic model of Streptococcus pneumoniae GA19690, version 2.01: 7 reactions and 7 genes.

reaction | equation | compartment | EC | gene rule | PMID
DCMP Deaminase | dCMP + H2O + H+ <=> dUMP + Ammonium | cytosol | 3.5.4.12 | SPAR59_RS06240 | -
Deoxycytidine Deaminase | Deoxycytidine + H2O + H+ => Deoxyuridine + Ammonium | cytosol | 3.5.4.5 | SPAR59_RS07380 | -
NAD dependent dihydoorotic acid dehydrogenase | (S)-dihydroorotate + NAD+ => H+ + NADH + Orotate | cytosol | - | 760800.3.1016_10.peg or 760800.3.1017_11.peg | -
DUTP Diphosphatase | dUTP + H2O => dUMP + H+ + Diphosphate | cytosol | 3.6.1.-, 3.6.1.23, 3.6.1.9 | SPAR59_RS03170 | -
Cytidine Deaminase | Cytidine + H2O + H+ => Ammonium + Uridine | cytosol | 3.5.4.5 | SPAR59_RS07380 | -
Pyrimidine-Nucleoside Phosphorylase (Uracil) | phosphate + Uridine <=> alpha-D-Ribose 1-phosphate + uracil | cytosol | 2.4.2.2, 2.4.2.3 | SPAR59_RS07370 or SPAR59_RS03415 | -
pyrimidine nucleoside phosphorylase cytosine | cytosine + alpha-D-Ribose 1-phosphate <=> Cytidine + phosphate | cytosol | 2.4.2.2 | SPAR59_RS07370 | -

Subsystem: Pyrimidine catabolism